One subsystem of Model Exported from COBRA Toolbox (emilpaulitz/PCM), a genome-scale metabolic model of an organism or community that the file does not name: 21 reactions and 16 genes.

reaction | equation | compartment | EC | gene rule | PMID
Pyr kinase | Adenosine 5-diphosphate + Phosphoenolpyruvate + H+, proton + 0.00453478 prot_G00245 + 0.00471312 prot_G00926 → Adenosine 5-triphosphate + Pyruvate | chloroplast | 2.7.1.40 | ATAre_1_1G38690 and ATAre_1_3G32040 | -
Ru5P kinase | Adenosine 5-triphosphate + Ribulose 5-phosphate + 0.0168559 prot_G00403 → Adenosine 5-diphosphate + H+, proton + Ribulose 1,5-bisphosphate | chloroplast | 2.7.1.19 | ATAre_1_1G38300 | -
Pyr kinase | Adenosine 5-diphosphate + Phosphoenolpyruvate + H+, proton + 0.00471312 prot_G00926 + 0.00459929 prot_G01527 → Adenosine 5-triphosphate + Pyruvate | chloroplast | 2.7.1.40 | ATAre_1_3G32040 and ATAre_1_5G50840 | -
D-Fructose 6-phosphate:D-glyceraldehyde-3-phosphate glycolaldehyde transferase (reversible) | 2 H+, proton + Xylulose 5-phosphate + Erythrose 4-phosphate + 0.173234 prot_G00425 → D-Fructose 6-phosphate + Glyceraldehyde 3-phosphate | chloroplast | 2.2.1.1 | ATAre_1_2G43450 | -
D-Fructose 6-phosphate:D-glyceraldehyde-3-phosphate glycolaldehyde transferase | D-Fructose 6-phosphate + Glyceraldehyde 3-phosphate + 0.173234 prot_G00425 → 2 H+, proton + Xylulose 5-phosphate + Erythrose 4-phosphate | chloroplast | 2.2.1.1 | ATAre_1_2G43450 | -
D-Fructose 6-phosphate:D-glyceraldehyde-3-phosphate glycolaldehyde transferase (reversible) | 2 H+, proton + Xylulose 5-phosphate + Erythrose 4-phosphate + 0.173354 prot_G00830 → D-Fructose 6-phosphate + Glyceraldehyde 3-phosphate | chloroplast | 2.2.1.1 | ATAre_1_3G55450 | -
D-Fructose 6-phosphate:D-glyceraldehyde-3-phosphate glycolaldehyde transferase | D-Fructose 6-phosphate + Glyceraldehyde 3-phosphate + 0.173354 prot_G00830 → 2 H+, proton + Xylulose 5-phosphate + Erythrose 4-phosphate | chloroplast | 2.2.1.1 | ATAre_1_3G55450 | -
sedoheptulose-7-phosphate:D-glyceraldehyde-3-phosphate glyceronetransferase | 2 H+, proton + Glyceraldehyde 3-phosphate + Sedoheptulose 7-phosphate + 0.849979 prot_G01434 → D-Fructose 6-phosphate + Erythrose 4-phosphate | chloroplast | 2.2.1.2 | ATAre_1_5G21160 | -
sedoheptulose-7-phosphate:D-glyceraldehyde-3-phosphate glyceronetransferase (reversible) | D-Fructose 6-phosphate + Erythrose 4-phosphate + 0.495503 prot_G01434 → 2 H+, proton + Glyceraldehyde 3-phosphate + Sedoheptulose 7-phosphate | chloroplast | 2.2.1.2 | ATAre_1_5G21160 | -
D-Ribulose-5-phosphate 3-epimerase (reversible) | Xylulose 5-phosphate + 0.000975235 prot_G01492 → Ribulose 5-phosphate | chloroplast | 5.1.3.1 | ATAre_1_5G59150 | -
D-Ribulose-5-phosphate 3-epimerase | Ribulose 5-phosphate + 0.000975235 prot_G01492 → Xylulose 5-phosphate | chloroplast | 5.1.3.1 | ATAre_1_5G59150 | -
RuBisCO | H2O, water + Ribulose 1,5-bisphosphate + CO2, carbon dioxide + 1.14905 prot_G00336 + 3.58774 prot_O03042 → 2 H+, proton + 2 3-Phosphoglycerate + rubisco carboxylation/oxygenation constraint | chloroplast | 4.1.1.39 | ATAre_1_1G58820 and AtCg00490 | -
D-phosphoglycerate 2,3-phosphomutase (reversible) | 3-Phosphoglycerate + 0.016403 prot_G00315 → 2-Phosphoglycerate | chloroplast | 5.4.2.11, 5.4.2.12 | ATAre_1_1G30390 | -
2-phospho-D-glycerate hydro-lyase (phosphoenolpyruvate-forming) | 2-Phosphoglycerate + 0.0517983 prot_G00224 → H2O, water + Phosphoenolpyruvate | chloroplast | 4.2.1.11 | ATAre_1_1G65240 | -
2-phospho-D-glycerate hydro-lyase (phosphoenolpyruvate-forming) (reversible) | H2O, water + Phosphoenolpyruvate + 0.34968 prot_G00224 → 2-Phosphoglycerate | chloroplast | 4.2.1.11 | ATAre_1_1G65240 | -
D-phosphoglycerate 2,3-phosphomutase | 2-Phosphoglycerate + 0.00271675 prot_G00315 → 3-Phosphoglycerate | chloroplast | 5.4.2.11, 5.4.2.12 | ATAre_1_1G30390 | -
D-phosphoglycerate 2,3-phosphomutase (reversible) | 3-Phosphoglycerate + 0.016358 prot_G00216 → 2-Phosphoglycerate | chloroplast | 5.4.2.11, 5.4.2.12 | ATAre_1_1G68960 | -
D-phosphoglycerate 2,3-phosphomutase | 2-Phosphoglycerate + 0.00270929 prot_G00216 → 3-Phosphoglycerate | chloroplast | 5.4.2.11, 5.4.2.12 | ATAre_1_1G68960 | -
RuBisCO | H2O, water + Ribulose 1,5-bisphosphate + CO2, carbon dioxide + 1.15244 prot_G01297 + 3.58774 prot_O03042 → 2 H+, proton + 2 3-Phosphoglycerate + rubisco carboxylation/oxygenation constraint | chloroplast | 4.1.1.39 | ATAre_1_5G37360 and AtCg00490 | -
RuBisCO | H2O, water + Ribulose 1,5-bisphosphate + CO2, carbon dioxide + 1.15461 prot_G01460 + 3.58774 prot_O03042 → 2 H+, proton + 2 3-Phosphoglycerate + rubisco carboxylation/oxygenation constraint | chloroplast | 4.1.1.39 | ATAre_1_5G37370 and AtCg00490 | -
RuBisCO | H2O, water + Ribulose 1,5-bisphosphate + CO2, carbon dioxide + 1.15129 prot_G01468 + 3.58774 prot_O03042 → 2 H+, proton + 2 3-Phosphoglycerate + rubisco carboxylation/oxygenation constraint | chloroplast | 4.1.1.39 | ATAre_1_5G37380 and AtCg00490 | -

Genes: ATAre_1_1G38690, ATAre_1_3G32040, ATAre_1_5G50840, ATAre_1_1G65240, ATAre_1_2G43450, ATAre_1_3G55450, ATAre_1_1G30390, ATAre_1_1G68960, ATAre_1_5G59150, ATAre_1_5G21160, ATAre_1_1G58820, AtCg00490, ATAre_1_5G37360, ATAre_1_5G37370, ATAre_1_5G37380, ATAre_1_1G38300

Subsystem: MetaCyc:Rubisco shunt